Intracellular demand in an organism or community that the file does not name
Subsystem of Mergem of iABA974 (mergem v1.1.0) (AzizBenA/iABA974_SoF1_GEM), a genome-scale metabolic model of an organism or community that the file does not name. It holds 6 reactions.
The model file names no subsystems; reactions are grouped by the subsystem or pathway that their identifiers have in BiGG, VMH, KEGG or MetaCyc, so a group may be only a fragment of its pathway.

- 5'-deoxyribose [cytosol] -> 5'-deoxyribose [extracellular space]. 5-Deoxy-D-ribose transport by diffusion, no gene assigned.
Boundary reactions, extracellular space, closed by default: Carbon monoxide; Formaldehyde; Folate; Isocitrate; Nitric oxide.